One subsystem of iKS1119 (Aruldoss-Immanuel/Community_model), a genome-scale metabolic model of Bacteroides thetaiotaomicron VPI-5482: 81 reactions and 114 genes.
The model file names no subsystems; reactions are grouped by the subsystem or pathway that their identifiers have in BiGG, VMH, KEGG or MetaCyc, so a group may be only a fragment of its pathway.

- D-Gluconate + NAD+ <=> NADH + 5-Dehydro-D-gluconate + H+ in the cytosol. 5-keto-D-gluconate 5-reductase, encoded by BT_3232.
- "(1,4-alpha-D-Glucosyl)n" => Glycogen + H2O in the cytosol. 1 4 alpha glucan branching enzyme, encoded by BT_0771.
- 3-Hydroxypropanal + NADPH + H+ <=> "1,3-Propanediol" + NADP+ in the cytosol. "1,3-propanediol dehydrogenase", encoded by BT_0535.
- N-acetylmuramate 6-phosphate + H2O => N-Acetyl-D-glucosamine 6-phosphate + D-Lactate in the cytosol. N-acetylmuramate 6-phosphate hydrolase (EC 4.2.1.126), encoded by BT_0133.
- N-Acetyl-D-glucosamine 6-phosphate + H2O => Acetate + D-Glucosamine 6-phosphate in the cytosol. N-acetylglucosamine-6-phosphate deacetylase (EC 3.5.1.25), encoded by (BT_0675 and BT_0676) or BT_3588.
- D-Glucosamine 6-phosphate + H2O => D-Fructose 6-phosphate + Ammonium in the cytosol. glucosamine-6-phosphate deaminase (EC 3.5.99.6), encoded by BT_0258 or BT_3587 or BT_3601 or BT_4127.
- D-Mannose 6-phosphate <=> D-Fructose 6-phosphate in the cytosol. mannose-6-phosphate isomerase (EC 5.3.1.8), encoded by BT_0373.
- 2-Oxobutanoate + CoA => Formate + Propanoyl-CoA in the cytosol. 2-Oxobutanoate formate lyase (EC 2.3.1, 2.3.1.54), encoded by (BT_1055 and BT_2955) or (BT_4738 and BT_1055) or (BT_2955 and BT_2956) or (BT_4737 and BT_4738).
- Succinate + Propanoyl-CoA => Propionate (n-C3:0) + Succinyl-CoA in the cytosol. Propanoyl-CoA: succinate CoA-transferase (EC 2.8.3.1), no gene assigned.
- Succinyl-CoA => (S)-Methylmalonyl-CoA in the cytosol. Methylmalonyl-CoA mutase, encoded by BT_2090 and BT_2091.
- H+ + (S)-Methylmalonyl-CoA => CO2 + Propanoyl-CoA in the cytosol. Methylmalonyl-CoA decarboxylase (EC 4.1.1.41, 4.1.1.9), encoded by BT_1689 and BT_1686 and BT_4415.
- Phosphate + Propanoyl-CoA <=> Propanoyl phosphate + CoA in the cytosol. Phosphate acetyltransferase (EC 2.3.1.222, 2.3.1.8), encoded by BT_3692.
- Propanoyl phosphate + ADP => Propionate (n-C3:0) + ATP in the cytosol. Propionate kinase (EC 2.7.2.15), no gene assigned.
- (R)-Methylmalonyl-CoA <=> (S)-Methylmalonyl-CoA in the cytosol. methylmalonyl-CoA epimerase (EC 5.1.99.1), encoded by BT_1685.
- Succinyl-CoA => (R)-Methylmalonyl-CoA in the cytosol. Methylmalonyl-CoA mutase (EC 5.4.99.2), encoded by BT_2090 and BT_2091. Closed in the default model.
- D-Mannose + ATP => D-Mannose 6-phosphate + ADP + H+ in the cytosol. hexokinase (D-mannose:ATP) (EC 2.7.1.1, 2.7.1.7), encoded by BT_2430.
- D-Mannose 1-phosphate <=> D-Mannose 6-phosphate in the cytosol. phosphomannomutase (EC 5.4.2.8), encoded by BT_3950 or BT_1548.
- UDPglucose => Glycogen + H+ + UDP in the cytosol. glycogen synthase (UDPGlc), encoded by BT_1294 or BT_4307.
- L-Rhamnose <=> L-Rhamnulose in the cytosol. L-rhamnose isomerase (EC 5.3.1.14), encoded by BT_3764.
- ATP + L-Rhamnulose => ADP + H+ + L-Rhamnulose 1-phosphate in the cytosol. rhamnulokinase (EC 2.7.1.5), encoded by BT_3763.
- L-Rhamnulose 1-phosphate <=> Dihydroxyacetone phosphate + L-Lactaldehyde in the cytosol. Rhamnulose-1-phosphate aldolase (EC 4.1.2.19), encoded by BT_3766.
- L-Fuculose 1-phosphate <=> Dihydroxyacetone phosphate + L-Lactaldehyde in the cytosol. L-fuculose 1-phosphate aldolase (EC 4.1.2.17), encoded by BT_1274.
- "D-Tagatose 1,6-biphosphate" <=> Glyceraldehyde 3-phosphate + Dihydroxyacetone phosphate in the cytosol. Tagatose-bisphosphate aldolase (EC 4.1.2.40), no gene assigned.
- Dihydroxyacetone phosphate + H2O => Dihydroxyacetone + Phosphate in the cytosol. alkaline phosphatase (EC 3.1.3, 3.1.3.1, 3.1.3.2), encoded by BT_0028 or BT_3708 or BT_4363.
- L-Lactaldehyde + H+ + NADH <=> "(S)-Propane-1,2-diol" + NAD+ in the cytosol. "lactaldehyde reductase (S-propane-1,2-diol forming)" (EC 1.1.1.77), encoded by BT_3767.
- "(S)-Propane-1,2-diol" [extracellular space] <=> "(S)-Propane-1,2-diol" [cytosol]. "S-Propane-1,2-diol facilitated transport", no gene assigned.
- D-Mannonate + NAD+ <=> D-Fructuronate + H+ + NADH in the cytosol. Mannonate oxidoreductase (EC 1.1.1.57), encoded by BT_0130 or BT_1433.
- D-Glucuronate <=> D-Fructuronate in the cytosol. glucuronate isomerase (D-glucuronate) (EC 5.3.1.12), encoded by BT_0823.
- L-Fucose <=> L-fuculose in the cytosol. L-fucose isomerase (EC 5.3.1.3), encoded by BT_1273.
- L-fuculose + ATP => L-Fuculose 1-phosphate + H+ + ADP in the cytosol. L-fuculokinase (EC 2.7.1.51), encoded by BT_1275.
- D-Tagatose 6-phosphate + ATP => "D-Tagatose 1,6-biphosphate" + ADP + H+ in the cytosol. Phosphofructokinase (EC 2.7.1.11, 2.7.1.144, 2.7.1.56), encoded by BT_1102 or BT_2062 or BT_3356.
- D-Altronate + NAD+ <=> D-Tagaturonate + H+ + NADH in the cytosol. tagaturonate reductase (EC 1.1.1.58), encoded by BT_0825.
- D-Galacturonate <=> D-Tagaturonate in the cytosol. glucuronate isomerase (D-galacturonate) (EC 5.3.1.12), encoded by BT_0823.
- D-Glyceraldehyde + H+ + NADH <=> Glycerol + NAD+ in the cytosol. alcohol dehydrogenase (glycerol) (EC 1.1.1.21, 1.1.1.72), encoded by BT_0535 or BT_4512.
- ATP + Glycerol => ADP + Glycerol 3-phosphate + H+ in the cytosol. Glycerol kinase (EC 2.7.1.30), encoded by BT_2747 or BT_4049. Closed in the default model.
- Glycerol 3-phosphate + NADP+ => Dihydroxyacetone phosphate + H+ + NADPH in the cytosol. Glycerol-3-phosphate dehydrogenase (NADP) (EC 1.1.1.94), encoded by BT_2123. Closed in the default model.
- Adenosine + H2O => Adenine + D-Ribose in the cytosol. adenosine hydrolase (EC 3.2.2.1, 3.2.2.7, 3.2.2.8), encoded by BT_2808.
- ATP + D-Ribose => ADP + H+ + alpha-D-Ribose 5-phosphate in the cytosol. ribokinase (EC 2.7.1.15), encoded by BT_2799 or BT_3576 or (BT_2803 and BT_2804).
- D-Mannonate => 2-Dehydro-3-deoxy-D-gluconate + H2O in the cytosol. D-mannonate hydrolyase (EC 4.2.1.8), encoded by BT_0129 or BT_1432 or BT_0486.
- 2-Dehydro-3-deoxy-D-gluconate + ATP => 2-Dehydro-3-deoxy-D-gluconate 6-phosphate + ADP + H+ in the cytosol. 2-dehydro-3-deoxygluconokinase (EC 2.7.1.178, 2.7.1.45), encoded by BT_0488. Closed in the default model.
- D-Xylose <=> D-Xylulose in the cytosol. xylose isomerase (EC 5.3.1.5), encoded by BT_0793.
- ATP + D-Xylulose => ADP + H+ + D-Xylulose 5-phosphate in the cytosol. Xylulokinase (EC 2.7.1.17), encoded by BT_4423 or BT_0792 or BT_0350.
- L-Ribulose 5-phosphate <=> D-Xylulose 5-phosphate in the cytosol. L-ribulose-phosphate 4-epimerase (EC 5.1.3.4), encoded by BT_0353.
- UDPglucose <=> UDPgalactose in the cytosol. UDPglucose 4-epimerase (EC 5.1.3.2), encoded by BT_0623 or BT_1059 or BT_2887.
- alpha-D-Galactose 1-phosphate + UDPglucose <=> UDPgalactose + D-Glucose 1-phosphate in the cytosol. UDPglucose--hexose-1-phosphate uridylyltransferase (EC 2.7.7.12), no gene assigned.
- D-Glucose 1-phosphate <=> D-Glucose 6-phosphate in the cytosol. phosphoglucomutase (EC 5.4.2.2, 5.4.2.5, 5.4.2.8), encoded by BT_1548 or BT_3950.
- D-Altronate => 2-Dehydro-3-deoxy-D-gluconate + H2O in the cytosol. altronate hydrolase (EC 4.2.1.7), encoded by BT_0486.
- 2-Phosphoglycolate + H2O => Glycolate + Phosphate in the cytosol. Phosphoglycolate phosphatase (EC 3.1.3.18), encoded by BT_4184 or BT_4315.
- Ubiquinone-8 + Glycolate => Ubiquinol-8 + Glyoxylate in the cytosol. Glycolate oxidase, encoded by BT_4455.
- Menaquinone 8 + Glycolate => Menaquinol 8 + Glyoxylate in the cytosol. Glycolate oxidase, encoded by BT_4455.
- 2-Demethylmenaquinone 8 + Glycolate => 2-Demethylmenaquinol 8 + Glyoxylate in the cytosol. Glycolate oxidase, encoded by BT_4455.
- D-Ribulose 5-phosphate <=> D-Arabinose 5-phosphate in the cytosol. arabinose-5-phosphate isomerase (EC 5.3.1.13), encoded by BT_3306.
- L-Arabinose <=> L-Ribulose in the cytosol. L-arabinose isomerase (EC 5.3.1.4, 5.3.1.5), encoded by BT_0351 or BT_2909.
- L-Ribulose + ATP => L-Ribulose 5-phosphate + H+ + ADP in the cytosol. L-ribulokinase (L-ribulose) (EC 2.7.1.16), encoded by BT_0350.
- 2-Deoxy-D-gluconate + NAD+ => 3-Dehydro-2-deoxy-D-gluconate + H+ + NADH in the cytosol. 2-deoxy-D-gluconate 3-dehydrogenase (EC 1.1.1.125), encoded by BT_3232 or BT_1015.
- Melibiose + H2O => D-Galactose + D-Glucose in the cytosol. a-galactosidase (melibiose) (EC 3.2.1.22), encoded by BT_1871 or BT_2851 or BT_3065 or BT_3131 or BT_3133 or BT_3410.
- ATP + D-Galactose => ADP + alpha-D-Galactose 1-phosphate + H+ in the cytosol. Galactokinase (EC 2.7.1.6), encoded by BT_0370. Closed in the default model.
- D-Glucose => D-Fructose in the cytosol. xylose isomerase (EC 5.3.1.5), encoded by BT_0793. Closed in the default model.
- D-Fructose + ATP => D-Fructose 6-phosphate + ADP + H+ in the cytosol. hexokinase (D-fructose:ATP) (EC 2.7.1.1, 2.7.1.4), encoded by BT_1757 or BT_3305.
- H2O + Sucrose => D-Fructose + D-Glucose in the cytosol. sucrose hydrolyzing enzyme (EC 2.4.1.10, 2.4.1.4, 2.4.1.9), encoded by BT_1765.
- "2,5-diketo-D-gluconate" + H+ + NADPH => 2-Dehydro-L-gulonate + NADP+ in the cytosol. "2,5-diketo-D-gluconate reductase", encoded by BT_1383. Closed in the default model.
- Acetaldehyde + H2O + NADP+ => Acetate + 2 H+ + NADPH in the cytosol. "Aldehyde dehydrogenase (acetaldehyde, NADP)" (EC 1.2.1.-, 1.2.1.4, 1.2.1.5), encoded by BT_0535. Closed in the default model.
- Propanal + H2O + NADP+ => 2 H+ + NADPH + Propionate (n-C3:0) in the cytosol. "Aldehyde dehydrogenase (propanal, NADP)", encoded by BT_0535. Closed in the default model.
- D-Allose 6-phosphate => Allulose 6-phosphate in the cytosol. Allose 6-phosphate isomerase (EC 5.3.1.6), encoded by BT_0346. Closed in the default model.
- Lactose + H2O => D-Galactose + D-Glucose in the cytosol. B-galactosidase (EC 3.2.1.108, 3.2.1.23), encoded by BT_0993 or BT_0983 or BT_1626 or BT_4050 or BT_3340 or BT_4241 or BT_0461 or BT_4667 or BT_2969 or BT_0757 or BT_4684 or BT_2191 or BT_3179 or BT_3293. Closed in the default model.
- D-tartrate => H2O + Oxaloacetate in the cytosol. D(-)-tartrate dehydratase (EC 4.2.1.81), encoded by BT_2256. Closed in the default model.
- ATP + Deoxyribose => 2-Deoxy-D-ribose 5-phosphate + ADP + H+ in the cytosol. Deoxyribokinase (EC 2.7.1.15), encoded by BT_2803 and BT_2804. Closed in the default model.
- D Arabinose => D-Ribulose in the cytosol. L-fucose isomerase (EC 5.3.1.3), encoded by BT_1273. Closed in the default model.
- ATP + CoA + Phenylacetic acid => AMP + Phenylacetyl-CoA + Diphosphate in the cytosol. Phenylacetate-CoA ligase (EC 6.2.1.30), encoded by BT_0571 or BT_0428. Closed in the default model.
- alpha-D-Ribose 1-phosphate => alpha-D-Ribose 5-phosphate in the cytosol. Phosphopentomutase (EC 5.4.2, 5.4.2.2, 5.4.2.7), encoded by BT_3214 or BT_3973. Closed in the default model.
- 2-Deoxy-D-ribose 1-phosphate => 2-Deoxy-D-ribose 5-phosphate in the cytosol. Phosphopentomutase 2 (deoxyribose) (EC 5.4.2.7), encoded by BT_3214 or BT_3973. Closed in the default model.
- Acetyl-CoA + Maltose => Acetyl-maltose + CoA in the cytosol. Maltose O-acetyltransferase (EC 2.3.1.79), encoded by BT_3870.
- Maltotetraose + Maltose => Maltopentaose + D-Glucose in the cytosol. Amylomaltase (maltotetraose) (EC 2.4.1.25), encoded by BT_2146.
- Maltose + Maltopentaose => D-Glucose + Maltohexaose in the cytosol. Amylomaltase (maltopentaose) (EC 2.4.1.25), encoded by BT_2146.
- Maltohexaose + Maltose => Maltoheptaose + D-Glucose in the cytosol. Amylomaltase (maltohexaose) (EC 2.4.1.25), encoded by BT_2146.
- H2O + Maltoheptaose => D-Glucose + Maltohexaose in the cytosol. Maltodextrin glucosidase (maltoheptaose) (EC 3.2.1.20), encoded by BT_3086 or BT_3294 or BT_0683 or BT_0132 or BT_1871 or BT_2620 or BT_3163 or BT_3299.
- H2O + Maltohexaose => D-Glucose + Maltopentaose in the cytosol. Maltodextrin glucosidase (maltohexaose) (EC 3.2.1.20), encoded by BT_3086 or BT_3294 or BT_0683 or BT_0132 or BT_1871 or BT_2620 or BT_3163 or BT_3299.
- H2O + Maltopentaose => D-Glucose + Maltotetraose in the cytosol. Maltodextrin glucosidase (maltopentaose) (EC 3.2.1.20, 3.2.1.74), encoded by BT_3086 or BT_3294 or BT_0683 or BT_0132 or BT_1871 or BT_2620 or BT_3163 or BT_3299.
- H2O + Maltotetraose => Maltotriose + D-Glucose in the cytosol. Maltodextrin glucosidase (maltotetraose), encoded by BT_3086 or BT_3294 or BT_0683 or BT_0132 or BT_1871 or BT_2620 or BT_3163 or BT_3299.
- Maltotriose + Maltose => D-Glucose + Maltotetraose in the cytosol. Amylomaltase (maltotriose) (EC 2.4.1.25), encoded by BT_2146.
- H2O + Maltotriose => D-Glucose + Maltose in the cytosol. Maltodextrin glucosidase (maltotriose) (EC 3.2.1.20), encoded by BT_3086 or BT_3294 or BT_0683 or BT_0132 or BT_1871 or BT_2620 or BT_3163 or BT_3299.

Subsystem: Alternate Carbon Metabolism